Glycerophospholipid metabolism in an organism or community that the file does not name (part 1 of 2)
Subsystem of C1M14 (sirno/niche_expansion_data), a genome-scale metabolic model of an organism or community that the file does not name. It holds 192 reactions and 21 genes.
The model file names no subsystems; reactions are grouped by the subsystem or pathway that their identifiers have in BiGG, VMH, KEGG or MetaCyc, so a group may be only a fragment of its pathway.

1. Acyl-(acyl carrier protein):phosphate acyltransferase (C12:0) (ACPPAT120)
   Dodecanoyl-ACP (n-C12:0ACP) + H+ + Phosphate => Acyl carrier protein + Dodecanoly-phosphate (n-C12:0)  (cytosol)
   Genes: SEED_fig_6666666_289154_peg_1671 or SEED_fig_6666666_289154_peg_1675 or (SEED_fig_6666666_289154_peg_1671 and SEED_fig_6666666_289154_peg_1675)

2. Acyl-phosphate:glycerol-3-phosphate acyltransferase (C12:0) (APG3PAT120)
   Dodecanoly-phosphate (n-C12:0) + Glycerol 3-phosphate => 1-dodecanoyl-sn-glycerol 3-phosphate + H+ + Phosphate  (cytosol)
   Genes: SEED_fig_6666666_289154_peg_3045

3. 1-tetradecanoyl-sn-glycerol 3-phosphate O-acyltransferase (n-C12:0) (AGPAT120), EC 2.3.1.51
   1-dodecanoyl-sn-glycerol 3-phosphate + Dodecanoyl-ACP (n-C12:0ACP) => Acyl carrier protein + 1,2-didodecanoyl-sn-glycerol 3-phosphate  (cytosol)
   Genes: SEED_fig_6666666_289154_peg_1336

4. CDP-diacylglycerol synthetase (n-C12:0) (DASYN120), EC 2.7.7.41
   CTP + H+ + 1,2-didodecanoyl-sn-glycerol 3-phosphate => CDP-1,2-didodecanoylglycerol + Diphosphate  (cytosol)
   Genes: SEED_fig_6666666_289154_peg_3299

5. Phosphatidylglycerol synthase (n-C12:0) (PGSA120), EC 2.7.8.5
   CDP-1,2-didodecanoylglycerol + Glycerol 3-phosphate => CMP + H+ + Phosphatidylglycerophosphate (didodecanoyl, n-C12:0)  (cytosol)
   Genes: SEED_fig_6666666_289154_peg_1795

6. Phosphatidylglycerol phosphate phosphatase (n-C14:0) (PGPP120), EC 3.1.3.27
   H2O + Phosphatidylglycerophosphate (didodecanoyl, n-C12:0) => Phosphatidylglycerol (didodecanoyl, n-C12:0) + Phosphate  (cytosol)
   Genes: SEED_fig_6666666_289154_peg_862

7. Phosphatidylserine syntase (n-C12:0) (PSSA120), EC 2.7.8.8
   CDP-1,2-didodecanoylglycerol + L-Serine => CMP + H+ + Phosphatidylserine (didodecanoyl, n-C12:0)  (cytosol)
   Genes: SEED_fig_6666666_289154_peg_841

8. Phosphatidylserine decarboxylase (n-C12:0) (PSD120), EC 4.1.1.65
   H+ + Phosphatidylserine (didodecanoyl, n-C12:0) => CO2 + Phosphatidylethanolamine (didodecanoyl, n-C12:0)  (cytosol)
   Genes: SEED_fig_6666666_289154_peg_2387

9. Phosphatidate phosphatase (n-C12:0) (PAPA120)
   H2O + 1,2-didodecanoyl-sn-glycerol 3-phosphate => 1,2-Diacyl-sn-glycerol (didodecanoyl, n-C12:0) + Phosphate  (cytosol)

10. Diacylglycerol kinase (n-C12:0) (DAGK120)
   1,2-Diacyl-sn-glycerol (didodecanoyl, n-C12:0) + ATP => ADP + H+ + 1,2-didodecanoyl-sn-glycerol 3-phosphate  (cytosol)
   Genes: SEED_fig_6666666_289154_peg_111

11. Acyl-(acyl carrier protein):phosphate acyltransferase (C14:0) (ACPPAT140)
   H+ + Myristoyl-ACP (n-C14:0ACP) + Phosphate => Acyl carrier protein + Tetradecanoyl-phosphate (n-C14:0)  (cytosol)
   Genes: SEED_fig_6666666_289154_peg_1671 or SEED_fig_6666666_289154_peg_1675 or (SEED_fig_6666666_289154_peg_1671 and SEED_fig_6666666_289154_peg_1675)

12. Acyl-phosphate:glycerol-3-phosphate acyltransferase (C14:0) (APG3PAT140)
   Glycerol 3-phosphate + Tetradecanoyl-phosphate (n-C14:0) => 1-tetradecanoyl-sn-glycerol 3-phosphate + H+ + Phosphate  (cytosol)
   Genes: SEED_fig_6666666_289154_peg_3045

13. 1-tetradecanoyl-sn-glycerol 3-phosphate O-acyltransferase (n-C14:0) (AGPAT140), EC 2.3.1.51
   1-tetradecanoyl-sn-glycerol 3-phosphate + Myristoyl-ACP (n-C14:0ACP) => Acyl carrier protein + 1,2-ditetradecanoyl-sn-glycerol 3-phosphate  (cytosol)
   Genes: SEED_fig_6666666_289154_peg_1336

14. CDP-diacylglycerol synthetase (n-C14:0) (DASYN140), EC 2.7.7.41
   CTP + H+ + 1,2-ditetradecanoyl-sn-glycerol 3-phosphate => CDP-1,2-ditetradecanoylglycerol + Diphosphate  (cytosol)
   Genes: SEED_fig_6666666_289154_peg_3299

15. Phosphatidylglycerol synthase (n-C14:0) (PGSA140)
   CDP-1,2-ditetradecanoylglycerol + Glycerol 3-phosphate => CMP + H+ + Phosphatidylglycerophosphate (ditetradecanoyl, n-C14:0)  (cytosol)
   Genes: SEED_fig_6666666_289154_peg_1795

16. Phosphatidylglycerol phosphate phosphatase (n-C14:0) (PGPP140)
   H2O + Phosphatidylglycerophosphate (ditetradecanoyl, n-C14:0) => Phosphatidylglycerol (ditetradecanoyl, n-C14:0) + Phosphate  (cytosol)
   Genes: SEED_fig_6666666_289154_peg_862

17. Phosphatidylserine syntase (n-C14:0) (PSSA140)
   CDP-1,2-ditetradecanoylglycerol + L-Serine => CMP + H+ + Phosphatidylserine (ditetradecanoyl, n-C14:0)  (cytosol)

18. Phosphatidylserine decarboxylase (n-C14:0) (PSD140)
   H+ + Phosphatidylserine (ditetradecanoyl, n-C14:0) => CO2 + Phosphatidylethanolamine (ditetradecanoyl, n-C14:0)  (cytosol)
   Genes: SEED_fig_6666666_289154_peg_2387

19. Phosphatidate phosphatase (n-C14:0) (PAPA140)
   H2O + 1,2-ditetradecanoyl-sn-glycerol 3-phosphate => 1,2-Diacyl-sn-glycerol (ditetradecanoyl, n-C14:0) + Phosphate  (cytosol)

20. Diacylglycerol kinase (n-C14:0) (DAGK140)
   1,2-Diacyl-sn-glycerol (ditetradecanoyl, n-C14:0) + ATP => ADP + H+ + 1,2-ditetradecanoyl-sn-glycerol 3-phosphate  (cytosol)
   Genes: SEED_fig_6666666_289154_peg_111

21. Acyl-(acyl carrier protein):phosphate acyltransferase (C14:1) (ACPPAT141)
   H+ + Phosphate + Cis-tetradec-7-enoyl-[acyl-carrier protein] (n-C14:1) => Acyl carrier protein + Tetradecanoyl-phosphate (n-C14:1)  (cytosol)
   Genes: SEED_fig_6666666_289154_peg_1671 or SEED_fig_6666666_289154_peg_1675 or (SEED_fig_6666666_289154_peg_1671 and SEED_fig_6666666_289154_peg_1675)

22. Acyl-phosphate:glycerol-3-phosphate acyltransferase (C14:1) (APG3PAT141)
   Glycerol 3-phosphate + Tetradecanoyl-phosphate (n-C14:1) => 1-tetradec-7-enoyl-sn-glycerol 3-phosphate + H+ + Phosphate  (cytosol)
   Genes: SEED_fig_6666666_289154_peg_3045

23. 1-tetradec-7-enoyl-sn-glycerol 3-phosphate O-acyltransferase (n-C14:1) (AGPAT141), EC 2.3.1.51
   1-tetradec-7-enoyl-sn-glycerol 3-phosphate + Cis-tetradec-7-enoyl-[acyl-carrier protein] (n-C14:1) => Acyl carrier protein + 1,2-ditetradec-7-enoyl-sn-glycerol 3-phosphate  (cytosol)
   Genes: SEED_fig_6666666_289154_peg_1336

24. CDP-diacylglycerol synthetase (n-C14:1) (DASYN141), EC 2.7.7.41
   CTP + H+ + 1,2-ditetradec-7-enoyl-sn-glycerol 3-phosphate => CDP-1,2-ditetradec-7-enoylglycerol + Diphosphate  (cytosol)
   Genes: SEED_fig_6666666_289154_peg_3299

25. Phosphatidylglycerol synthase (n-C14:1) (PGSA141)
   CDP-1,2-ditetradec-7-enoylglycerol + Glycerol 3-phosphate => CMP + H+ + Phosphatidylglycerophosphate (ditetradec-7-enoyl, n-C14:1)  (cytosol)
   Genes: SEED_fig_6666666_289154_peg_1795

26. Phosphatidylglycerol phosphate phosphatase (n-C14:1) (PGPP141)
   H2O + Phosphatidylglycerophosphate (ditetradec-7-enoyl, n-C14:1) => Phosphatidylglycerol (ditetradec-7-enoyl, n-C14:1) + Phosphate  (cytosol)
   Genes: SEED_fig_6666666_289154_peg_862

27. Phosphatidylserine syntase (n-C14:1) (PSSA141)
   CDP-1,2-ditetradec-7-enoylglycerol + L-Serine => CMP + H+ + Phosphatidylserine (ditetradec-7-enoyl, n-C14:1)  (cytosol)

28. Phosphatidylserine decarboxylase (n-C14:1) (PSD141)
   H+ + Phosphatidylserine (ditetradec-7-enoyl, n-C14:1) => CO2 + Phosphatidylethanolamine (ditetradec-7-enoyl, n-C14:1)  (cytosol)
   Genes: SEED_fig_6666666_289154_peg_2387

29. Phosphatidate phosphatase (n-C14:1) (PAPA141)
   H2O + 1,2-ditetradec-7-enoyl-sn-glycerol 3-phosphate => 1,2-Diacyl-sn-glycerol (ditetradec-7-enoyl, n-C14:1) + Phosphate  (cytosol)

30. Diacylglycerol kinase (n-C14:1) (DAGK141)
   1,2-Diacyl-sn-glycerol (ditetradec-7-enoyl, n-C14:1) + ATP => ADP + H+ + 1,2-ditetradec-7-enoyl-sn-glycerol 3-phosphate  (cytosol)
   Genes: SEED_fig_6666666_289154_peg_111

31. Acyl-(acyl carrier protein):phosphate acyltransferase (C16:0) (ACPPAT160)
   H+ + Palmitoyl-ACP (n-C16:0ACP) + Phosphate => Acyl carrier protein + Hexadecanoyl-phosphate (n-C16:0)  (cytosol)
   Genes: SEED_fig_6666666_289154_peg_1671 or SEED_fig_6666666_289154_peg_1675 or (SEED_fig_6666666_289154_peg_1671 and SEED_fig_6666666_289154_peg_1675)

32. Acyl-phosphate:glycerol-3-phosphate acyltransferase (C16:0) (APG3PAT160)
   Glycerol 3-phosphate + Hexadecanoyl-phosphate (n-C16:0) => 1-hexadecanoyl-sn-glycerol 3-phosphate + H+ + Phosphate  (cytosol)
   Genes: SEED_fig_6666666_289154_peg_3045

33. 1-hexadecanoyl-sn-glycerol 3-phosphate O-acyltransferase (n-C16:0) (AGPAT160), EC 2.3.1.51
   1-hexadecanoyl-sn-glycerol 3-phosphate + Palmitoyl-ACP (n-C16:0ACP) => Acyl carrier protein + 1,2-dihexadecanoyl-sn-glycerol 3-phosphate  (cytosol)
   Genes: SEED_fig_6666666_289154_peg_1336 or SEED_fig_6666666_289154_peg_1479

34. CDP-diacylglycerol synthetase (n-C16:0) (DASYN160), EC 2.7.7.41
   CTP + H+ + 1,2-dihexadecanoyl-sn-glycerol 3-phosphate => CDP-1,2-dihexadecanoylglycerol + Diphosphate  (cytosol)
   Genes: SEED_fig_6666666_289154_peg_3299

35. CDPPT160
   CDP-1,2-dihexadecanoylglycerol + Myo-Inositol => CMP + H+ + Phosphatidyl 1D myo inositol  (cytosol)

36. Phosphatidylglycerol synthase (n-C16:0) (PGSA160), EC 2.7.8.5
   CDP-1,2-dihexadecanoylglycerol + Glycerol 3-phosphate => CMP + H+ + Phosphatidylglycerophosphate (dihexadecanoyl, n-C16:0)  (cytosol)
   Genes: SEED_fig_6666666_289154_peg_1795

37. Phosphatidylglycerol phosphate phosphatase (n-C16:0) (PGPP160), EC 3.1.3.27
   H2O + Phosphatidylglycerophosphate (dihexadecanoyl, n-C16:0) => Phosphatidylglycerol (dihexadecanoyl, n-C16:0) + Phosphate  (cytosol)
   Genes: SEED_fig_6666666_289154_peg_862

38. Phosphatidylserine syntase (n-C16:0) (PSSA160), EC 2.7.8.8
   CDP-1,2-dihexadecanoylglycerol + L-Serine => CMP + H+ + Phosphatidylserine (dihexadecanoyl, n-C16:0)  (cytosol)
   Genes: SEED_fig_6666666_289154_peg_841

39. Phosphatidylserine decarboxylase (n-C16:0) (PSD160), EC 4.1.1.65
   H+ + Phosphatidylserine (dihexadecanoyl, n-C16:0) => CO2 + Phosphatidylethanolamine (dihexadecanoyl, n-C16:0)  (cytosol)
   Genes: SEED_fig_6666666_289154_peg_2387

40. Phosphatidate phosphatase (n-C16:0) (PAPA160), EC 3.1.3.4
   H2O + 1,2-dihexadecanoyl-sn-glycerol 3-phosphate => 1,2-Diacyl-sn-glycerol (dihexadecanoyl, n-C16:0) + Phosphate  (cytosol)
   Genes: SEED_fig_6666666_289154_peg_204

41. Diacylglycerol kinase (n-C16:0) (DAGK160), EC 2.7.1.107
   1,2-Diacyl-sn-glycerol (dihexadecanoyl, n-C16:0) + ATP => ADP + H+ + 1,2-dihexadecanoyl-sn-glycerol 3-phosphate  (cytosol)
   Genes: SEED_fig_6666666_289154_peg_111

42. Acyl-(acyl carrier protein):phosphate acyltransferase (C16:1) (ACPPAT161)
   H+ + Cis-hexadec-9-enoyl-[acyl-carrier protein] (n-C16:1) + Phosphate => Acyl carrier protein + Hexadecanoyl-phosphate (n-C16:1)  (cytosol)
   Genes: SEED_fig_6666666_289154_peg_1671 or SEED_fig_6666666_289154_peg_1675 or (SEED_fig_6666666_289154_peg_1671 and SEED_fig_6666666_289154_peg_1675)

43. Acyl-phosphate:glycerol-3-phosphate acyltransferase (C16:1) (APG3PAT161)
   Glycerol 3-phosphate + Hexadecanoyl-phosphate (n-C16:1) => 1-hexadec-9-enoyl-sn-glycerol 3-phosphate + H+ + Phosphate  (cytosol)
   Genes: SEED_fig_6666666_289154_peg_3045

44. 1-hexadec-7-enoyl-sn-glycerol 3-phosphate O-acyltransferase (n-C16:1) (AGPAT161), EC 2.3.1.51
   1-hexadec-9-enoyl-sn-glycerol 3-phosphate + Cis-hexadec-9-enoyl-[acyl-carrier protein] (n-C16:1) => Acyl carrier protein + 1,2-dihexadec-9-enoyl-sn-glycerol 3-phosphate  (cytosol)
   Genes: SEED_fig_6666666_289154_peg_1336

45. CDP-diacylglycerol synthetase (n-C16:1) (DASYN161), EC 2.7.7.41
   CTP + H+ + 1,2-dihexadec-9-enoyl-sn-glycerol 3-phosphate => CDP-1,2-dihexadec-9-enoylglycerol + Diphosphate  (cytosol)
   Genes: SEED_fig_6666666_289154_peg_3299

46. Phosphatidylglycerol synthase (n-C16:1) (PGSA161), EC 2.7.8.5
   CDP-1,2-dihexadec-9-enoylglycerol + Glycerol 3-phosphate => CMP + H+ + Phosphatidylglycerophosphate (dihexadec-9-enoyl, n-C16:1)  (cytosol)
   Genes: SEED_fig_6666666_289154_peg_1795

47. Phosphatidylglycerol phosphate phosphatase (n-C16:1) (PGPP161), EC 3.1.3.27
   H2O + Phosphatidylglycerophosphate (dihexadec-9-enoyl, n-C16:1) => Phosphatidylglycerol (dihexadec-9-enoyl, n-C16:1) + Phosphate  (cytosol)
   Genes: SEED_fig_6666666_289154_peg_862

48. Phosphatidylserine syntase (n-C16:1) (PSSA161), EC 2.7.8.8
   CDP-1,2-dihexadec-9-enoylglycerol + L-Serine => CMP + H+ + Phosphatidylserine (dihexadec-9-enoyl, n-C16:1)  (cytosol)
   Genes: SEED_fig_6666666_289154_peg_841

49. Phosphatidylserine decarboxylase (n-C16:1) (PSD161), EC 4.1.1.65
   H+ + Phosphatidylserine (dihexadec-9-enoyl, n-C16:1) => CO2 + Phosphatidylethanolamine (dihexadec-9enoyl, n-C16:1)  (cytosol)
   Genes: SEED_fig_6666666_289154_peg_2387

50. Acyl-(acyl carrier protein):phosphate acyltransferase (C18:0) (ACPPAT180)
   H+ + Octadecanoyl-ACP (n-C18:0ACP) + Phosphate => Acyl carrier protein + Octadecanoyl-phosphate (n-C18:0)  (cytosol)
   Genes: SEED_fig_6666666_289154_peg_1671 or SEED_fig_6666666_289154_peg_1675 or (SEED_fig_6666666_289154_peg_1671 and SEED_fig_6666666_289154_peg_1675)

51. Acyl-phosphate:glycerol-3-phosphate acyltransferase (C18:0) (APG3PAT180)
   Glycerol 3-phosphate + Octadecanoyl-phosphate (n-C18:0) => 1-octadecanoyl-sn-glycerol 3-phosphate + H+ + Phosphate  (cytosol)
   Genes: SEED_fig_6666666_289154_peg_3045

52. 1-octadecanoyl-sn-glycerol 3-phosphate O-acyltransferase (n-C18:0) (AGPAT180), EC 2.3.1.51
   1-octadecanoyl-sn-glycerol 3-phosphate + Octadecanoyl-ACP (n-C18:0ACP) => Acyl carrier protein + 1,2-dioctadecanoyl-sn-glycerol 3-phosphate  (cytosol)
   Genes: SEED_fig_6666666_289154_peg_1336

53. CDP-diacylglycerol synthetase (n-C18:0) (DASYN180), EC 2.7.7.41
   CTP + H+ + 1,2-dioctadecanoyl-sn-glycerol 3-phosphate => CDP-1,2-dioctadecanoylglycerol + Diphosphate  (cytosol)
   Genes: SEED_fig_6666666_289154_peg_3299

54. Phosphatidylglycerol synthase (n-C18:0) (PGSA180), EC 2.7.8.5
   CDP-1,2-dioctadecanoylglycerol + Glycerol 3-phosphate => CMP + H+ + Phosphatidylglycerophosphate (dioctadecanoyl, n-C18:0)  (cytosol)
   Genes: SEED_fig_6666666_289154_peg_1795

55. Phosphatidylglycerol phosphate phosphatase (n-C18:0) (PGPP180), EC 3.1.3.27
   H2O + Phosphatidylglycerophosphate (dioctadecanoyl, n-C18:0) => Phosphatidylglycerol (dioctadecanoyl, n-C18:0) + Phosphate  (cytosol)
   Genes: SEED_fig_6666666_289154_peg_862

56. Phosphatidylserine syntase (n-C18:0) (PSSA180), EC 2.7.8.8
   CDP-1,2-dioctadecanoylglycerol + L-Serine => CMP + H+ + Phosphatidylserine (dioctadecanoyl, n-C18:0)  (cytosol)
   Genes: SEED_fig_6666666_289154_peg_841

57. Phosphatidylserine decarboxylase (n-C18:0) (PSD180), EC 4.1.1.65
   H+ + Phosphatidylserine (dioctadecanoyl, n-C18:0) => CO2 + Phosphatidylethanolamine (dioctadecanoyl, n-C18:0)  (cytosol)
   Genes: SEED_fig_6666666_289154_peg_2387

58. Phosphatidate phosphatase (n-C18:0) (PAPA180)
   H2O + 1,2-dioctadecanoyl-sn-glycerol 3-phosphate => 1,2-Diacyl-sn-glycerol (dioctadecanoyl, n-C18:0) + Phosphate  (cytosol)

59. Diacylglycerol kinase (n-C18:0) (DAGK180)
   1,2-Diacyl-sn-glycerol (dioctadecanoyl, n-C18:0) + ATP => ADP + H+ + 1,2-dioctadecanoyl-sn-glycerol 3-phosphate  (cytosol)
   Genes: SEED_fig_6666666_289154_peg_111

60. Acyl-(acyl carrier protein):phosphate acyltransferase (C18:1) (ACPPAT181)
   H+ + Cis-octadec-11-enoyl-[acyl-carrier protein] (n-C18:1) + Phosphate => Acyl carrier protein + Octadecanoyl-phosphate (n-C18:1)  (cytosol)
   Genes: SEED_fig_6666666_289154_peg_1671 or SEED_fig_6666666_289154_peg_1675 or (SEED_fig_6666666_289154_peg_1671 and SEED_fig_6666666_289154_peg_1675)

61. Acyl-phosphate:glycerol-3-phosphate acyltransferase (C18:1) (APG3PAT181)
   Glycerol 3-phosphate + Octadecanoyl-phosphate (n-C18:1) => 1-octadec-11-enoyl-sn-glycerol 3-phosphate + H+ + Phosphate  (cytosol)
   Genes: SEED_fig_6666666_289154_peg_3045

62. 1-octadec-7-enoyl-sn-glycerol 3-phosphate O-acyltransferase (n-C18:1) (AGPAT181), EC 2.3.1.51
   1-octadec-11-enoyl-sn-glycerol 3-phosphate + Cis-octadec-11-enoyl-[acyl-carrier protein] (n-C18:1) => Acyl carrier protein + 1,2-dioctadec-11-enoyl-sn-glycerol 3-phosphate  (cytosol)
   Genes: SEED_fig_6666666_289154_peg_1336

63. CDP-diacylglycerol synthetase (n-C18:1) (DASYN181), EC 2.7.7.41
   CTP + H+ + 1,2-dioctadec-11-enoyl-sn-glycerol 3-phosphate => CDP-1,2-dioctadec-11-enoylglycerol + Diphosphate  (cytosol)
   Genes: SEED_fig_6666666_289154_peg_3299

64. Phosphatidylglycerol synthase (n-C18:1) (PGSA181), EC 2.7.8.5
   CDP-1,2-dioctadec-11-enoylglycerol + Glycerol 3-phosphate => CMP + H+ + Phosphatidylglycerophosphate (dioctadec-11-enoyl, n-C18:1)  (cytosol)
   Genes: SEED_fig_6666666_289154_peg_1795

65. Phosphatidylglycerol phosphate phosphatase (n-C18:1) (PGPP181), EC 3.1.3.27
   H2O + Phosphatidylglycerophosphate (dioctadec-11-enoyl, n-C18:1) => Phosphatidylglycerol (dioctadec-11-enoyl, n-C18:1) + Phosphate  (cytosol)
   Genes: SEED_fig_6666666_289154_peg_862

66. Phosphatidylserine syntase (n-C18:1) (PSSA181), EC 2.7.8.8
   CDP-1,2-dioctadec-11-enoylglycerol + L-Serine => CMP + H+ + Phosphatidylserine (dioctadec-11-enoyl, n-C18:1)  (cytosol)
   Genes: SEED_fig_6666666_289154_peg_841

67. Phosphatidylserine decarboxylase (n-C18:1) (PSD181), EC 4.1.1.65
   H+ + Phosphatidylserine (dioctadec-11-enoyl, n-C18:1) => CO2 + Phosphatidylethanolamine (dioctadec-11-enoyl, n-C18:1)  (cytosol)
   Genes: SEED_fig_6666666_289154_peg_2387

68. Diacylglycerol kinase (n-C16:1) (DAGK161)
   1,2-Diacyl-sn-glycerol (dihexadec-9-enoyl, n-C16:1) + ATP => ADP + H+ + 1,2-dihexadec-9-enoyl-sn-glycerol 3-phosphate  (cytosol)
   Genes: SEED_fig_6666666_289154_peg_111

69. Diacylglycerol kinase (n-C18:1) (DAGK181)
   1,2-Diacyl-sn-glycerol (dioctadec-11-enoyl, n-C18:1) + ATP => ADP + H+ + 1,2-dioctadec-11-enoyl-sn-glycerol 3-phosphate  (cytosol)
   Genes: SEED_fig_6666666_289154_peg_111

70. Glycerol-3-phosphate dehydrogenase (NADP) (G3PD2_1), EC 1.1.1.94
   Dihydroxyacetone phosphate + H+ + NADPH => Glycerol 3-phosphate + NADP+  (cytosol)
   Genes: SEED_fig_6666666_289154_peg_2377

71. Glycerol-3-phosphate acyltransferase (C12:0) (G3PAT120), EC 2.3.1.15
   Dodecanoyl-ACP (n-C12:0ACP) + Glycerol 3-phosphate => 1-dodecanoyl-sn-glycerol 3-phosphate + Acyl carrier protein  (cytosol)
   Genes: SEED_fig_6666666_289154_peg_1675 or SEED_fig_6666666_289154_peg_305 or (SEED_fig_6666666_289154_peg_1675 and SEED_fig_6666666_289154_peg_305)

72. Glycerol-3-phosphate acyltransferase (C14:0) (G3PAT140), EC 2.3.1.15
   Glycerol 3-phosphate + Myristoyl-ACP (n-C14:0ACP) => 1-tetradecanoyl-sn-glycerol 3-phosphate + Acyl carrier protein  (cytosol)
   Genes: SEED_fig_6666666_289154_peg_1675 or SEED_fig_6666666_289154_peg_305 or (SEED_fig_6666666_289154_peg_1675 and SEED_fig_6666666_289154_peg_305)

73. Glycerol-3-phosphate acyltransferase (C14:1) (G3PAT141), EC 2.3.1.15
   Glycerol 3-phosphate + Cis-tetradec-7-enoyl-[acyl-carrier protein] (n-C14:1) => 1-tetradec-7-enoyl-sn-glycerol 3-phosphate + Acyl carrier protein  (cytosol)
   Genes: SEED_fig_6666666_289154_peg_1675 or SEED_fig_6666666_289154_peg_305 or (SEED_fig_6666666_289154_peg_1675 and SEED_fig_6666666_289154_peg_305)

74. Glycerol-3-phosphate acyltransferase (C16:0) (G3PAT160), EC 2.3.1.15
   Glycerol 3-phosphate + Palmitoyl-ACP (n-C16:0ACP) => 1-hexadecanoyl-sn-glycerol 3-phosphate + Acyl carrier protein  (cytosol)
   Genes: SEED_fig_6666666_289154_peg_1675 or SEED_fig_6666666_289154_peg_305 or (SEED_fig_6666666_289154_peg_1675 and SEED_fig_6666666_289154_peg_305)

75. Glycerol-3-phosphate acyltransferase (C16:1) (G3PAT161), EC 2.3.1.15
   Glycerol 3-phosphate + Cis-hexadec-9-enoyl-[acyl-carrier protein] (n-C16:1) => 1-hexadec-9-enoyl-sn-glycerol 3-phosphate + Acyl carrier protein  (cytosol)
   Genes: SEED_fig_6666666_289154_peg_1675 or SEED_fig_6666666_289154_peg_305 or (SEED_fig_6666666_289154_peg_1675 and SEED_fig_6666666_289154_peg_305)

76. Glycerol-3-phosphate acyltransferase (C18:0) (G3PAT180), EC 2.3.1.15
   Glycerol 3-phosphate + Octadecanoyl-ACP (n-C18:0ACP) => 1-octadecanoyl-sn-glycerol 3-phosphate + Acyl carrier protein  (cytosol)
   Genes: SEED_fig_6666666_289154_peg_1675 or SEED_fig_6666666_289154_peg_305 or (SEED_fig_6666666_289154_peg_1675 and SEED_fig_6666666_289154_peg_305)

77. Glycerol-3-phosphate acyltransferase (C18:1) (G3PAT181), EC 2.3.1.15
   Glycerol 3-phosphate + Cis-octadec-11-enoyl-[acyl-carrier protein] (n-C18:1) => 1-octadec-11-enoyl-sn-glycerol 3-phosphate + Acyl carrier protein  (cytosol)
   Genes: SEED_fig_6666666_289154_peg_1675 or SEED_fig_6666666_289154_peg_305 or (SEED_fig_6666666_289154_peg_1675 and SEED_fig_6666666_289154_peg_305)

78. Glycerophosphodiester phosphodiesterase (Glycerophosphocholine) (GPDDA1), EC 3.1.4.46
   Sn-Glycero-3-phosphocholine + H2O => Choline + Glycerol 3-phosphate + H+  (cytosol)
   Genes: SEED_fig_6666666_289154_peg_2385 or SEED_fig_6666666_289154_peg_3514

79. Glycerophosphodiester phosphodiesterase (Glycerophosphocholine) (GPDDA1pp), EC 3.1.4.46
   Sn-Glycero-3-phosphocholine + H2O => Choline + Glycerol 3-phosphate + H+  (periplasm)
   Genes: SEED_fig_6666666_289154_peg_3514

80. Glycerophosphodiester phosphodiesterase (Glycerophosphoserine) (GPDDA3), EC 3.1.4.46
   Glycerophosphoserine + H2O => Glycerol 3-phosphate + H+ + L-Serine  (cytosol)
   Genes: SEED_fig_6666666_289154_peg_2385 or SEED_fig_6666666_289154_peg_3514

81. Glycerophosphodiester phosphodiesterase (Glycerophosphoserine) (GPDDA3pp), EC 3.1.4.46
   Glycerophosphoserine + H2O => Glycerol 3-phosphate + H+ + L-Serine  (periplasm)
   Genes: SEED_fig_6666666_289154_peg_3514

82. Glycerophosphodiester phosphodiesterase (Glycerophosphoinositol) (GPDDA5), EC 3.1.4.44
   Sn-Glycero-3-phospho-1-inositol + H2O => Glycerol 3-phosphate + H+ + Myo-Inositol  (cytosol)
   Genes: SEED_fig_6666666_289154_peg_2385 or SEED_fig_6666666_289154_peg_3514

83. Glycerophosphodiester phosphodiesterase (Glycerophosphoinositol) (GPDDA5pp), EC 3.1.4.44
   Sn-Glycero-3-phospho-1-inositol + H2O => Glycerol 3-phosphate + H+ + Myo-Inositol  (periplasm)
   Genes: SEED_fig_6666666_289154_peg_3514

84. Lysophospholipase L2 (2-acylglycerophosphotidate, n-C12:0) (LPLIPAL2A120), EC 3.1.1.5
   2-dodecanoyl-sn-glycerol 3-phosphate + H2O => Dodecanoate (n-C12:0) + Glycerol 3-phosphate + 2 H+  (cytosol)
   Genes: SEED_fig_6666666_289154_peg_2371

85. 2-acyl-glycerophospho-ethanolamine acyltransferase (n-C12:0) (2AGPEAT120)
   2-Acyl-sn-glycero-3-phosphoethanolamine (n-C12:0) + ATP + Dodecanoate (n-C12:0) => AMP + Phosphatidylethanolamine (didodecanoyl, n-C12:0) + Diphosphate  (cytosol)
   Genes: SEED_fig_6666666_289154_peg_3580 or SEED_fig_6666666_289154_peg_914

86. 2-acyl-glycerophospho-glycerol acyltransferase (n-C12:0) (2AGPGAT120)
   2-Acyl-sn-glycero-3-phosphoglycerol (n-C12:0) + ATP + Dodecanoate (n-C12:0) => AMP + Phosphatidylglycerol (didodecanoyl, n-C12:0) + Diphosphate  (cytosol)
   Genes: SEED_fig_6666666_289154_peg_3580 or SEED_fig_6666666_289154_peg_914

87. Lysophospholipase L2 (2-acylglycerophosphotidate, n-C14:0) (LPLIPAL2A140), EC 3.1.1.5
   2-tetradecanoyl-sn-glycerol 3-phosphate + H2O => Glycerol 3-phosphate + 2 H+ + Tetradecanoate (n-C14:0)  (cytosol)
   Genes: SEED_fig_6666666_289154_peg_2371

88. 2-acyl-glycerophospho-ethanolamine acyltransferase (n-C14:0) (2AGPEAT140)
   2-Acyl-sn-glycero-3-phosphoethanolamine (n-C14:0) + ATP + Tetradecanoate (n-C14:0) => AMP + Phosphatidylethanolamine (ditetradecanoyl, n-C14:0) + Diphosphate  (cytosol)
   Genes: SEED_fig_6666666_289154_peg_3580 or SEED_fig_6666666_289154_peg_914

89. 2-acyl-glycerophospho-glycerol acyltransferase (n-C14:0) (2AGPGAT140)
   2-Acyl-sn-glycero-3-phosphoglycerol (n-C14:0) + ATP + Tetradecanoate (n-C14:0) => AMP + Phosphatidylglycerol (ditetradecanoyl, n-C14:0) + Diphosphate  (cytosol)
   Genes: SEED_fig_6666666_289154_peg_3580 or SEED_fig_6666666_289154_peg_914

90. Lysophospholipase L2 (2-acylglycerophosphotidate, n-C14:1) (LPLIPAL2A141), EC 3.1.1.5
   2-tetradec-7-enoyl-sn-glycerol 3-phosphate + H2O => Glycerol 3-phosphate + 2 H+ + Tetradecenoate (n-C14:1)  (cytosol)
   Genes: SEED_fig_6666666_289154_peg_2371

91. 2-acyl-glycerophospho-ethanolamine acyltransferase (n-C14:1) (2AGPEAT141)
   2-Acyl-sn-glycero-3-phosphoethanolamine (n-C14:1) + ATP + Tetradecenoate (n-C14:1) => AMP + Phosphatidylethanolamine (ditetradec-7-enoyl, n-C14:1) + Diphosphate  (cytosol)
   Genes: SEED_fig_6666666_289154_peg_3580 or SEED_fig_6666666_289154_peg_914

92. 2-acyl-glycerophospho-glycerol acyltransferase (n-C14:1) (2AGPGAT141)
   2-Acyl-sn-glycero-3-phosphoglycerol (n-C14:1) + ATP + Tetradecenoate (n-C14:1) => AMP + Phosphatidylglycerol (ditetradec-7-enoyl, n-C14:1) + Diphosphate  (cytosol)
   Genes: SEED_fig_6666666_289154_peg_3580 or SEED_fig_6666666_289154_peg_914

93. Lysophospholipase L2 (2-acylglycerophosphotidate, n-C16:0) (LPLIPAL2A160), EC 3.1.1.5
   2-hexadecanoyl-sn-glycerol 3-phosphate + H2O => Glycerol 3-phosphate + 2 H+ + Hexadecanoate (n-C16:0)  (cytosol)
   Genes: SEED_fig_6666666_289154_peg_2371

94. 2-acyl-glycerophospho-ethanolamine acyltransferase (n-C16:0) (2AGPEAT160), EC 2.3.1.40
   2-Acyl-sn-glycero-3-phosphoethanolamine (n-C16:0) + ATP + Hexadecanoate (n-C16:0) => AMP + Phosphatidylethanolamine (dihexadecanoyl, n-C16:0) + Diphosphate  (cytosol)
   Genes: SEED_fig_6666666_289154_peg_3580 or SEED_fig_6666666_289154_peg_914

95. 2-acyl-glycerophospho-glycerol acyltransferase (n-C16:0) (2AGPGAT160)
   2-Acyl-sn-glycero-3-phosphoglycerol (n-C16:0) + ATP + Hexadecanoate (n-C16:0) => AMP + Phosphatidylglycerol (dihexadecanoyl, n-C16:0) + Diphosphate  (cytosol)
   Genes: SEED_fig_6666666_289154_peg_3580 or SEED_fig_6666666_289154_peg_914

96. Lysophospholipase L2 (2-acylglycerophosphotidate, n-C16:1) (LPLIPAL2A161)
   2-hexadec-9-enoyl-sn-glycerol 3-phosphate + H2O => Glycerol 3-phosphate + 2 H+ + Hexadecenoate (n-C16:1)  (cytosol)
   Genes: SEED_fig_6666666_289154_peg_2371

97. 2-acyl-glycerophospho-ethanolamine acyltransferase (n-C16:1) (2AGPEAT161)
   2-Acyl-sn-glycero-3-phosphoethanolamine (n-C16:1) + ATP + Hexadecenoate (n-C16:1) => AMP + Phosphatidylethanolamine (dihexadec-9enoyl, n-C16:1) + Diphosphate  (cytosol)
   Genes: SEED_fig_6666666_289154_peg_3580 or SEED_fig_6666666_289154_peg_914

98. 2-acyl-glycerophospho-glycerol acyltransferase (n-C16:1) (2AGPGAT161)
   2-Acyl-sn-glycero-3-phosphoglycerol (n-C16:1) + ATP + Hexadecenoate (n-C16:1) => AMP + Phosphatidylglycerol (dihexadec-9-enoyl, n-C16:1) + Diphosphate  (cytosol)
   Genes: SEED_fig_6666666_289154_peg_3580 or SEED_fig_6666666_289154_peg_914